1624.0 (lanl/friendlyNets): Arginine and proline metabolism
Organism: Ligilactobacillus salivarius
12 reactions and 12 genes.
The model file names no subsystems; reactions are grouped by the subsystem or pathway that their identifiers have in BiGG, VMH, KEGG or MetaCyc, so a group may be only a fragment of its pathway.

- ATP + L-Glutamate → L-Glutamyl 5-phosphate + ADP in the cytosol. ATP:L-glutamate 5-phosphotransferase (EC 2.7.2.11), encoded by proB.
- NADPH + H+ + L-Glutamyl 5-phosphate → L-Glutamate5-semialdehyde + NADP + Phosphate in the cytosol. L-glutamate-5-semialdehyde:NADP+ 5-oxidoreductase (phosphorylating) (EC 1.2.1.41), encoded by WP_003701052.1.
- L-Glutamate5-semialdehyde → H2O + H+ + 1-Pyrroline-5-carboxylate in the cytosol. L-glutamate 5-semialdehyde dehydratase (spontaneous), no gene assigned.
- NADP + L-Proline ⇌ 1-Pyrroline-5-carboxylate + NADPH + 2 H+ in the cytosol. L-Proline:NADP+ 5-oxidoreductase (EC 1.5.1.2), encoded by WP_035149955.1.
- NAD + L-Proline ⇌ NADH + 2 H+ + 1-Pyrroline-5-carboxylate in the cytosol. L-Proline:NAD+ 5-oxidoreductase (EC 1.5.1.2), encoded by WP_035149955.1.
- L-Glutamate + L-Glutamate5-semialdehyde → 2-Oxoglutarate + Ornithine in the cytosol. L-Ornithine:2-oxo-acid aminotransferase (EC 2.6.1.13), no gene assigned.
- Ornithine + H+ → Putrescine + CO2 in the cytosol. L-ornithine carboxy-lyase (putrescine-forming) (EC 4.1.1.17), encoded by WP_003700814.1.
- Ornithine → NH3 + L-Proline in the cytosol. L-ornithine ammonia-lyase (cyclizing; L-proline-forming) (EC 4.3.1.12), encoded by PTA89_RS06535.
- Ornithine + Carbamoylphosphate → Phosphate + H+ + Citrulline in the cytosol. Carbamoyl-phosphate:L-ornithine carbamoyltransferase (EC 2.1.3.3), no gene assigned.
- Acetyl-CoA + L-Glutamate → CoA + N-Acetyl-L-glutamate + H+ in the cytosol. Acetyl-CoA:L-glutamate N-acetyltransferase (EC 2.3.1.1), encoded by WP_003701450.1 or WP_004563774.1 or WP_003699686.1 or WP_003700289.1 or WP_003699994.1.
- 4-Guanidinobutanamide + H2O → 4-Guanidinobutanoate + NH3 in the cytosol. 4-Guanidinobutanamide amidohydrolase (EC 3.5.1.4), encoded by WP_003699406.1.
- Agmatine + H2O → N-Carbamoylputrescine + NH3 in the cytosol. Agmatine iminohydrolase (EC 3.5.3.12), encoded by WP_225356284.1.